One subsystem of B_thetaiotaomicron_VPI5482 (cumbof/muODE), a genome-scale metabolic model of an organism or community that the file does not name: 5 reactions and 5 genes.

reaction | equation | compartment | EC | gene rule | PMID
1-Deoxy-D-xylulose-5-phosphate pyruvate-lyase (carboxylating) | Pyruvate + H+ + Glyceraldehyde3-phosphate => CO2 + 1-deoxy-D-xylulose5-phosphate | cytosol | 2.2.1.7 | NC_004663_1_1440 or NC_004663_1_4204 | -
thiazole synthase | 1-deoxy-D-xylulose5-phosphate + C-terminal Gly-NH-CH(2)-C(O)SH residue + Iminoglycine => 2 H2O + C-terminal Gly-Gly residue + (2R,5Z)-4-methyl-5-[2-(phosphonatooxy)ethylidene]-2,5-dihydro-1,3-thiazole-2-carboxylate | cytosol | 2.8.1.10 | NC_004663_1_667 | -
ATP:[ThiS] adenylyltransferase | ATP + C-terminal Gly-Gly residue => PPi + Adenylated-ThiS-Proteins | cytosol | 2.7.7.73 | NC_004663_1_664 | -
RXN-9788 | 2 Reducedferredoxin + a ThiI persulfide + Adenylated-ThiS-Proteins => AMP + 2 Oxidizedferredoxin + a [ThiI sulfur-carrier protein]-L-cysteine + C-terminal Gly-NH-CH(2)-C(O)SH residue | cytosol | 2.8.1.7 | NC_004663_1_3495 | -
RXN-9787 | L-Cysteine + a [ThiI sulfur-carrier protein]-L-cysteine => L-Alanine + a ThiI persulfide | cytosol | 2.8.1.7 | NC_004663_1_3495 | -

Genes: NC_004663_1_1440, NC_004663_1_4204, NC_004663_1_3495, NC_004663_1_664, NC_004663_1_667

Subsystem: thiazole component of thiamine diphosphate biosynthesis II